One subsystem of LPlantarum (Anna-cell/mimeco), a genome-scale metabolic model of an organism or community that the file does not name: 7 reactions and 1 gene.

1. Acetamide amidohydrolase, EC 3.5.1.4
   H2O + Acetamide -> NH3 + Acetate  (cytosol)
   Genes: WP_003644129.1

2. 2-phenylacetamide amidohydrolase, EC 3.5.1.4
   H2O + H+ + 2-Phenylacetamide -> NH3 + PACT  (cytosol)
   Genes: WP_003644129.1

3. Indole-3-acetamide amidohydrolase, EC 3.5.1.4
   H2O + Indole-3-acetamide -> NH3 + Indoleacetate  (cytosol)
   Genes: WP_003644129.1

4. 4-Guanidinobutanamide amidohydrolase, EC 3.5.1.4
   H2O + 4-Guanidinobutanamide -> NH3 + 4-Guanidinobutanoate  (cytosol)
   Genes: WP_003644129.1

5. AMID5, EC 3.5.1.4
   H2O + Acrylamide -> NH3 + Acrylate  (cytosol)
   Genes: WP_003644129.1

6. Acylamide aminohydrolase, EC 3.5.1.4
   H2O + Benzamide -> NH3 + Benzoate  (cytosol)
   Genes: WP_003644129.1

7. Monocarboxylic acid amide amidohydrolase, EC 3.5.1.4
   H2O + Monocarboxylic acid amide -> NH3 + Carboxylic acid  (cytosol)
   Genes: WP_003644129.1

Subsystem: indole-3-acetate biosynthesis IV (bacteria)